AGORA2 Escherichia coli 88 0221: Nucleotide sugar metabolism
Organism: Escherichia coli 88 0221
6 reactions and 10 genes.

1. GTP:alpha-D-glucose-1-phosphate guanylyltransferase (AGPGT)
   D-Glucose 1-phosphate + GTP + proton => GDP-glucose + Diphosphate  (cytosol)
   Genes: BD07_RS17750 or WP_000011613.1

2. CDP-3,6-dideoxy-D-glucose 2-epimerase (DDOGE)
   CDP-3,6-dideoxy-D-glucose <=> CDP-3,6-dideoxy-D-mannose  (cytosol)
   Genes: BD07_RS02155

3. ADP:glucose-1-phosphate adenylyltransferase (G1PAT)
   ADP + D-Glucose 1-phosphate + proton <=> ADP alpha-D-glucoside(2-) + hydrogenphosphate  (cytosol)
   Genes: WP_001090366.1

4. Glucose-1-Phosphate Thymidylyltransferase (G1PTT), EC 2.7.7.24
   dTTP + D-Glucose 1-phosphate + proton => dTDP-glucose(2-) + Diphosphate  (cytosol)
   Genes: WP_000676061.1 or BD07_RS02140

5. DTDPglucose 4, 6-Dehydratase (TDPGDH), EC 4.2.1.46
   dTDP-glucose(2-) => dTDP-4-dehydro-6-deoxy-alpha-D-glucose(2-) + Water  (cytosol)
   Genes: BD07_RS02145 or WP_001226597.1

6. ATP:D-ribose-5-phosphate 1-phosphotransferase (R5PPT)
   ATP + alpha-D-Ribose 5-phosphate <=> ADP + proton + D-Ribose 1,5-bisphosphate  (cytosol)
   Genes: BD07_RS15585 or WP_000068079.1